One subsystem of AGORA 1.03 Klebsiella sp. 1_1_55, a genome-scale metabolic model of Klebsiella sp. 1_1_55: 10 reactions and 7 genes.

- Glyceraldehyde 3-phosphate + H+ + pyruvate → CO2 + 1-deoxy-D-xylulose 5-phosphate in the cytosol. 1-deoxy-D-xylulose 5-phosphate synthase (EC 2.2.1.7), encoded by 469608.3.peg.2422.
- 1-deoxy-D-xylulose 5-phosphate + H+ + NADPH ⇌ 2-C-methyl-D-erythritol 4-phosphate + NADP+ in the cytosol. 1-deoxy-D-xylulose reductoisomerase, reversible, encoded by 469608.3.peg.4280.
- 2-C-methyl-D-erythritol 4-phosphate + CTP + H+ → 4-(cytidine 5-diphospho)-2-C-methyl-D-erythritol + Diphosphate in the cytosol. 2-C-methyl-D-erythritol 4-phosphate cytidylyltransferase (EC 2.7.7.60), encoded by 469608.3.peg.3019.
- 4-(cytidine 5-diphospho)-2-C-methyl-D-erythritol + ATP → 2-phospho-4-(cytidine 5-diphospho)-2-C-methyl-D-erythritol + ADP + H+ in the cytosol. 4-(cytidine 5-diphospho)-2-C-methyl-D-erythritol kinase (EC 2.7.1.148), encoded by 469608.3.peg.445.
- 2-phospho-4-(cytidine 5-diphospho)-2-C-methyl-D-erythritol → 2-C-methyl-D-erythritol 2,4-cyclodiphosphate + CMP in the cytosol. 2-C-methyl-D-erythritol 2,4-cyclodiphosphate synthase (EC 4.6.1.12), encoded by 469608.3.peg.3018.
- 2-C-methyl-D-erythritol 2,4-cyclodiphosphate + NADH → 1-hydroxy-2-methyl-2-(E)-butenyl 4-diphosphate + H2O + NAD+ in the cytosol. 2C-methyl-D-erythritol 2,4 cyclodiphosphate dehydratase, encoded by 469608.3.peg.63.
- 1-hydroxy-2-methyl-2-(E)-butenyl 4-diphosphate + H+ + NADH → Dimethylallyl diphosphate + H2O + NAD+ in the cytosol. 1-hydroxy-2-methyl-2-(E)-butenyl 4-diphosphate reductase (dmpp) (EC 1.17.1.2), encoded by 469608.3.peg.4444.
- 1-hydroxy-2-methyl-2-(E)-butenyl 4-diphosphate + H+ + NADPH ⇌ Dimethylallyl diphosphate + H2O + NADP+ in the cytosol. 4-hydroxy-3-methylbut-2-enyl diphosphate reductase (NADP), reversible, encoded by 469608.3.peg.4444.
- 1-hydroxy-2-methyl-2-(E)-butenyl 4-diphosphate + H+ + NADH → H2O + Isopentenyl diphosphate + NAD+ in the cytosol. 1-hydroxy-2-methyl-2-(E)-butenyl 4-diphosphate reductase (ipdp) (EC 1.17.1.2), encoded by 469608.3.peg.4444.
- 1-hydroxy-2-methyl-2-(E)-butenyl 4-diphosphate + H+ + NADPH → H2O + Isopentenyl diphosphate + NADP+ in the cytosol. isopentenyl-diphosphateNAD(P)+ oxidoreductase, encoded by 469608.3.peg.4444.

Subsystem: Terpenoid backbone biosynthesis